A KEGG organism pathway
Organism: Erysipelothrix rhusiopathiae SY1027 (Prokaryotes > Bacteria > other Bacillota > Erysipelothrix)
Genes are placed on KEGG's reference pathway by orthology. The organism may not use every step.
Only part of this genome's gene assignments is listed here.

Reactions:
  L-Selenocystathionine => Selenohomocysteine. L-Selenocystathionine + H2O <=> Selenohomocysteine + Ammonia + Pyruvate (R04941, EC 4.4.1.13). Catalysed by cysteine-S-conjugate beta-lyase: K210_04975.

The pathway described above: Selenocompound metabolism - Erysipelothrix rhusiopathiae SY1027
KEGG pathway ers00450
Class: Metabolism > Metabolism of other amino acids
